Transport in Blastochloris viridis
Subsystem of KBase model GCF_001402875.1, a genome-scale metabolic model of Blastochloris viridis. It holds 53 reactions and 46 genes.
The model file names no subsystems; reactions are grouped by the subsystem or pathway that their identifiers have in BiGG, VMH, KEGG or MetaCyc, so a group may be only a fragment of its pathway.

- H+ [extracellular space] + Fumarate [extracellular space] <=> H+ [cytosol] + Fumarate [cytosol]. Transport of dicarboxylates, extracellular (EC 2.A.56.-.-), encoded by BVIR_RS02385 and BVIR_RS05605.
- Succinate [extracellular space] + H+ [extracellular space] <=> Succinate [cytosol] + H+ [cytosol]. Transport of succinate, extracellular (EC 2.A.56.-.-), encoded by BVIR_RS02385 and BVIR_RS05605.
- H2O [cytosol] + ATP [cytosol] + L-methionine R-oxide [extracellular space] => ADP [cytosol] + Phosphate [cytosol] + H+ [cytosol] + L-methionine R-oxide [cytosol]. L-methionine R-oxide transport via ABC system, encoded by BVIR_RS08820 and BVIR_RS07695 and BVIR_RS09895 and BVIR_RS01810 and BVIR_RS01815.
- H2O [cytosol] + ATP [cytosol] + Pb [cytosol] => ADP [cytosol] + Phosphate [cytosol] + H+ [cytosol] + Pb [extracellular space]. Lead (Pb+2) ABC transporter, encoded by BVIR_RS02135 and BVIR_RS09160.
- H2O [cytosol] + ATP [cytosol] + L-alanylglycine [extracellular space] => ADP [cytosol] + Phosphate [cytosol] + H+ [cytosol] + L-alanylglycine [cytosol]. oligopeptide-transporting ATPase (EC 3.6.3.23, 3.A.1.5.-), encoded by BVIR_RS11160.
- H2O [cytosol] + ATP [cytosol] + ala-L-Thr-L [extracellular space] => ADP [cytosol] + Phosphate [cytosol] + H+ [cytosol] + ala-L-Thr-L [cytosol]. Dipeptide transport via ABC system (ala-thr) (EC 3.A.1.5.-), encoded by BVIR_RS11160.
- PPi [cytosol] + H+ [cytosol] => PPi [extracellular space] + H+ [extracellular space]. phosphate ABC transporter permease protein, encoded by BVIR_RS10525.
- H2O [cytosol] + ATP [cytosol] + ala-L-glu-L [extracellular space] => ADP [cytosol] + Phosphate [cytosol] + H+ [cytosol] + ala-L-glu-L [cytosol]. Dipeptide transport via ABC system (ala-glu) (EC 3.A.1.5.-), encoded by BVIR_RS11160.
- H2O [cytosol] + ATP [cytosol] + Cys-Gly [extracellular space] => ADP [cytosol] + Phosphate [cytosol] + H+ [cytosol] + Cys-Gly [cytosol]. oligopeptide-transporting ATPase (EC 3.6.3.23, 3.A.1.5.-), encoded by BVIR_RS11160.
- NH3 [extracellular space] <=> NH3 [cytosol]. Ammonia transport via diffusion, encoded by BVIR_RS03210 and BVIR_RS00560.
- H2O [cytosol] + ATP [cytosol] + hexanesulfonate [extracellular space] => ADP [cytosol] + Phosphate [cytosol] + H+ [cytosol] + hexanesulfonate [cytosol]. hexanesulfonate transport via ABC system, encoded by BVIR_RS07710 and BVIR_RS10090 and BVIR_RS10095 and BVIR_RS10345 and BVIR_RS07715.
- H2O [cytosol] + ATP [cytosol] + Gly-Met [extracellular space] => ADP [cytosol] + Phosphate [cytosol] + H+ [cytosol] + Gly-Met [cytosol]. oligopeptide-transporting ATPase (EC 3.6.3.23, 3.A.1.5.-), encoded by BVIR_RS11160.
- 0.5 O2 [cytosol] + 2.5 H+ [cytosol] + Ubiquinol-8 [cytosol] => H2O [cytosol] + 2.5 H+ [extracellular space] + Ubiquinone-8 [cytosol]. cytochrome oxidase bo3 (ubiquinol-8: 2.5 protons), encoded by (BVIR_RS12705 and BVIR_RS12700) or BVIR_RS12915 or (BVIR_RS12070 and BVIR_RS11990 and BVIR_RS07160 and BVIR_RS12065).
- H+ [extracellular space] + Palmitate [extracellular space] <=> H+ [cytosol] + Palmitate [cytosol]. Hexadecanoate transport via proton symport, encoded by BVIR_RS10500.
- H2O [cytosol] + ATP [cytosol] + ala-L-asp-L [extracellular space] => ADP [cytosol] + Phosphate [cytosol] + H+ [cytosol] + ala-L-asp-L [cytosol]. oligopeptide-transporting ATPase (EC 3.6.3.23, 3.A.1.5.-), encoded by BVIR_RS11160.
- H2O [cytosol] + ATP [cytosol] + Gly-Phe [extracellular space] => ADP [cytosol] + Phosphate [cytosol] + H+ [cytosol] + Gly-Phe [cytosol]. Gly-Phe ABC transporters (EC 3.A.1.5.-), encoded by BVIR_RS11160.
- H2O [cytosol] + ATP [cytosol] + Ferrichrome [extracellular space] => ADP [cytosol] + Phosphate [cytosol] + H+ [cytosol] + Ferrichrome [cytosol]. ferrichrome transport via ABC system, encoded by BVIR_RS10825.
- H2O [cytosol] + ATP [cytosol] + Gly-Cys [extracellular space] => ADP [cytosol] + Phosphate [cytosol] + H+ [cytosol] + Gly-Cys [cytosol]. Gly-Cys ABC transporters (EC 3.A.1.5.-), encoded by BVIR_RS11160.
- H2O [cytosol] + ATP [cytosol] + Gly-Gln [extracellular space] => ADP [cytosol] + Phosphate [cytosol] + H+ [cytosol] + Gly-Gln [cytosol]. oligopeptide-transporting ATPase (EC 3.6.3.23, 3.A.1.5.-), encoded by BVIR_RS11160.
- H2O [cytosol] + ATP [cytosol] + 2 Citrate [extracellular space] + fe3 [extracellular space] => ADP [cytosol] + Phosphate [cytosol] + H+ [cytosol] + 2 Citrate [cytosol] + fe3 [cytosol]. iron (III) dicitrate transport via ABC system, encoded by BVIR_RS15235.
- H2O [cytosol] + ATP [cytosol] + Vitamin B12r [extracellular space] => ADP [cytosol] + Phosphate [cytosol] + H+ [cytosol] + Vitamin B12r [cytosol]. ATP phosphohydrolase (vitamin B12-importing) (EC 3.6.3.33), encoded by BVIR_RS06270 and BVIR_RS06280.
- Phosphate [cytosol] + H+ [cytosol] => Phosphate [extracellular space] + H+ [extracellular space]. Inorganic phosphate transporter (EC 2.A.20.-.-), encoded by BVIR_RS10525.
- Zn2+ [cytosol] + H+ [extracellular space] + K+ [extracellular space] <=> Zn2+ [extracellular space] + H+ [cytosol] + K+ [cytosol]. ZN2t4, encoded by BVIR_RS08945.
- H2O [cytosol] + ATP [cytosol] + Gly-Tyr [extracellular space] => ADP [cytosol] + Phosphate [cytosol] + H+ [cytosol] + Gly-Tyr [cytosol]. Gly-Try ABC transporters (EC 3.A.1.5.-), encoded by BVIR_RS11160.
- H+ [cytosol] + Na+ [extracellular space] <=> H+ [extracellular space] + Na+ [cytosol]. Proton sodium antiport, encoded by BVIR_RS02125 or BVIR_RS02125.
- H+ [extracellular space] + Myristic acid [extracellular space] <=> H+ [cytosol] + Myristic acid [cytosol]. Tetradecanoate transport via proton symport, encoded by BVIR_RS10500.
- Co2+ [cytosol] <=> Co2+ [extracellular space]. cobalt transport in/out via permease (no H+), encoded by BVIR_RS09220.
- H2O [cytosol] + ATP [cytosol] + L-Methionine S-oxide [extracellular space] => ADP [cytosol] + Phosphate [cytosol] + H+ [cytosol] + L-Methionine S-oxide [cytosol]. L-methionine S-oxide transport via ABC system, encoded by BVIR_RS08820 and BVIR_RS07695 and BVIR_RS09895 and BVIR_RS01810 and BVIR_RS01815.
- H2O [cytosol] + ATP [cytosol] + Ala-Leu [extracellular space] => ADP [cytosol] + Phosphate [cytosol] + H+ [cytosol] + Ala-Leu [cytosol]. oligopeptide-transporting ATPase (EC 3.6.3.23, 3.A.1.5.-), encoded by BVIR_RS11160.
- H2O [cytosol] + ATP [cytosol] + Nitrate [extracellular space] => ADP [cytosol] + Phosphate [cytosol] + H+ [cytosol] + Nitrate [cytosol]. nitrate-transporting ATPase (EC 3.6.3.26, 7.3.2.e), encoded by BVIR_RS06580 and BVIR_RS10045 and BVIR_RS10055 and BVIR_RS07705 and BVIR_RS10065 and BVIR_RS14390.
- H+ [extracellular space] + K+ [extracellular space] + Cd2+ [cytosol] <=> H+ [cytosol] + K+ [cytosol] + Cd2+ [extracellular space]. cadminum transport out via antiport, encoded by BVIR_RS08945.
- H2O [cytosol] + ATP [cytosol] + L-Cysteate [extracellular space] => ADP [cytosol] + Phosphate [cytosol] + H+ [cytosol] + L-Cysteate [cytosol]. cysteate transport via ABC system, encoded by BVIR_RS07710 and BVIR_RS10345 and BVIR_RS10090 and BVIR_RS10095 and BVIR_RS07715.
- H2O [cytosol] + ATP [cytosol] + gly-asp-L [extracellular space] => ADP [cytosol] + Phosphate [cytosol] + H+ [cytosol] + gly-asp-L [cytosol]. oligopeptide-transporting ATPase (EC 3.6.3.23), encoded by BVIR_RS11160.
- H2O [cytosol] + ATP [cytosol] + Fe(III)dicitrate [extracellular space] => ADP [cytosol] + Phosphate [cytosol] + H+ [cytosol] + Fe(III)dicitrate [cytosol]. Fe(III)dicitrate-ABC transport (EC 3.6.3.34, 7.2.2.r), encoded by BVIR_RS15235.
- H2O [cytosol] + ATP [cytosol] + MOPS [extracellular space] => ADP [cytosol] + Phosphate [cytosol] + H+ [cytosol] + MOPS [cytosol]. MOPS transport via ABC system, encoded by BVIR_RS07710 and BVIR_RS10090 and BVIR_RS10095 and BVIR_RS10345 and BVIR_RS07715.
- H2O [cytosol] + ATP [cytosol] + gly-pro-L [extracellular space] => ADP [cytosol] + Phosphate [cytosol] + H+ [cytosol] + gly-pro-L [cytosol]. Dipeptide transport via ABC system (gly-pro-L) (EC 3.A.1.5.-), encoded by BVIR_RS11160.
- H2O [cytosol] + ATP [cytosol] + Gly-Leu [extracellular space] => ADP [cytosol] + Phosphate [cytosol] + H+ [cytosol] + Gly-Leu [cytosol]. Gly-Leu ABC transporters (EC 3.A.1.5.-), encoded by BVIR_RS11160.
- H2O [cytosol] + ATP [cytosol] + BIOT [extracellular space] => ADP [cytosol] + Phosphate [cytosol] + H+ [cytosol] + BIOT [cytosol]. Biotin ABC transporter, encoded by BVIR_RS09190 and BVIR_RS02705.
- H2O [cytosol] + ATP [cytosol] + Mn2+ [extracellular space] => ADP [cytosol] + Phosphate [cytosol] + Mn2+ [cytosol] + H+ [cytosol]. ABC-type manganese permease complex (EC 3.6.3.35, 3.A.1.15.-, 7.2.2.c), encoded by BVIR_RS07385 and BVIR_RS07390 and BVIR_RS07400 and BVIR_RS07395.
- O2 [extracellular space] <=> O2 [cytosol]. O2 transport via diffusion, no gene assigned.
- H2O [cytosol] + ATP [cytosol] + Vitamin B12 [extracellular space] => ADP [cytosol] + Phosphate [cytosol] + H+ [cytosol] + Vitamin B12 [cytosol]. Vitamin ABC transport, encoded by BVIR_RS06270 and BVIR_RS06280.
- H2O [cytosol] + ATP [cytosol] + gly-glu-L [extracellular space] => ADP [cytosol] + Phosphate [cytosol] + H+ [cytosol] + gly-glu-L [cytosol]. Dipeptide transport via ABC system (gly-glu), encoded by BVIR_RS11160.
- H2O [cytosol] + ATP [cytosol] + Ala-Gln [extracellular space] => ADP [cytosol] + Phosphate [cytosol] + H+ [cytosol] + Ala-Gln [cytosol]. oligopeptide-transporting ATPase (EC 3.6.3.23, 3.A.1.5.-), encoded by BVIR_RS11160.
- H2O [cytosol] + ATP [cytosol] + met-L-ala-L [extracellular space] => ADP [cytosol] + Phosphate [cytosol] + H+ [cytosol] + met-L-ala-L [cytosol]. Dipeptide transport via ABC system (met-ala) (EC 3.A.1.5.-), encoded by BVIR_RS11160.
- H2O [cytosol] + ATP [cytosol] + gly-asn-L [extracellular space] => ADP [cytosol] + Phosphate [cytosol] + H+ [cytosol] + gly-asn-L [cytosol]. Dipeptide transport via ABC system (gly-asn) (EC 3.A.1.5.-), encoded by BVIR_RS11160.
- H+ [extracellular space] + ocdca [extracellular space] <=> H+ [cytosol] + ocdca [cytosol]. Octadecanoate transport via proton symport, encoded by BVIR_RS10500.
- H2O [cytosol] + ATP [cytosol] + Ala-His [extracellular space] => ADP [cytosol] + Phosphate [cytosol] + H+ [cytosol] + Ala-His [cytosol]. oligopeptide-transporting ATPase (EC 3.6.3.23, 3.A.1.5.-), encoded by BVIR_RS11160.
- CO2 [extracellular space] <=> CO2 [cytosol]. CO2 transporter via diffusion, no gene assigned.
- Cl- [extracellular space] => Cl- [cytosol]. chlorideion transport out via diffusion, no gene assigned.
- H2O [cytosol] + ATP [cytosol] + Cu2+ [extracellular space] => ADP [cytosol] + Phosphate [cytosol] + Cu2+ [cytosol] + H+ [cytosol]. Copper transport via ABC system, encoded by BVIR_RS02135 and BVIR_RS13985 and BVIR_RS09160.
- H2O [cytosol] + ATP [cytosol] + Cu2+ [cytosol] => ADP [cytosol] + Phosphate [cytosol] + Cu2+ [extracellular space] + H+ [cytosol]. Copper-transporting ATPase (EC 3.6.3.-, 3.6.3.4, 3.A.3.-.-), encoded by BVIR_RS02135 and BVIR_RS13985 and BVIR_RS09160.
- H2O [cytosol] + ATP [cytosol] + Mg [extracellular space] => ADP [cytosol] + Phosphate [cytosol] + H+ [cytosol] + Mg [cytosol]. Mg2+-importing ATPase (EC 3.6.3.2, 7.2.2.m), no gene assigned.
- Mg [cytosol] <=> Mg [extracellular space]. magnesium transport in/out via permease (no H+) (EC 1.A.35.-.-), encoded by BVIR_RS09220.